EMBL GEMs Prevotella oris DSM 18711 JCM 12252: Membrane Lipid Metabolism
Organism: Prevotella oris DSM 18711 JCM 12252
25 reactions and 7 genes.
The model file names no subsystems; reactions are grouped by the subsystem or pathway that their identifiers have in BiGG, VMH, KEGG or MetaCyc, so a group may be only a fragment of its pathway.

- 3-Oxooctadecanoyl-CoA + Coenzyme A <=> Acetyl-CoA + Palmitoyl-CoA (n-C16:0CoA) in the cytosol. Acetyl-CoA acyltransferase (hexadecanoyl-CoA), (r), no gene assigned.
- Acetyl-CoA + Hexanoyl-CoA (n-C6:0CoA) <=> 3-Oxooctanoyl-CoA + Coenzyme A in the cytosol. Acetyl-CoA C-acyltransferase (hexanoyl-CoA) (r) (EC 2.3.1.9), no gene assigned.
- 3-Oxooctanoyl-CoA + H+ + Nicotinamide adenine dinucleotide - reduced <=> (S)-3-Hydroxyoctanoyl-CoA + Nicotinamide adenine dinucleotide in the cytosol. 3-hydroxyacyl-CoA dehydrogenase (3-oxooctanoyl-CoA) (EC 1.1.1.35), no gene assigned.
- (S)-3-Hydroxyoctanoyl-CoA <=> H2O + Trans-Oct-2-enoyl-CoA in the cytosol. 3-hydroxyacyl-CoA dehydratase (3-hydroxyoctanoyl-CoA) (EC 4.2.1.74), no gene assigned.
- Flavin adenine dinucleotide oxidized + Octanoyl-CoA (n-C8:0CoA) <=> Flavin adenine dinucleotide reduced + Trans-Oct-2-enoyl-CoA in the cytosol. Acyl-CoA dehydrogenase (octanoyl-CoA) (EC 1.3.99.3), encoded by EL210_RS01130 [WP_018919401_1].
- Acetyl-CoA + Octanoyl-CoA (n-C8:0CoA) <=> 3-Oxodecanoyl-CoA + Coenzyme A in the cytosol. Acetyl-CoA C-acyltransferase (octanoyl-CoA) (r) (EC 2.3.1.9), no gene assigned.
- 3-Oxodecanoyl-CoA + H+ + Nicotinamide adenine dinucleotide - reduced <=> (S)-3-Hydroxydecanoyl-CoA + Nicotinamide adenine dinucleotide in the cytosol. 3-hydroxyacyl-CoA dehydrogenase (3-oxodecanoyl-CoA) (EC 1.1.1.35), no gene assigned.
- (S)-3-Hydroxydecanoyl-CoA <=> Trans-Dec-2-enoyl-CoA + H2O in the cytosol. 3-hydroxyacyl-CoA dehydratase (3-hydroxydecanoyl-CoA) (EC 4.2.1.74), no gene assigned.
- Decanoyl-CoA (n-C10:0CoA) + Flavin adenine dinucleotide oxidized <=> Trans-Dec-2-enoyl-CoA + Flavin adenine dinucleotide reduced in the cytosol. Acyl-CoA dehydrogenase (decanoyl-CoA) (EC 1.3.99.3), encoded by EL210_RS01130 [WP_018919401_1].
- Acetyl-CoA + ATP + Bicarbonate => ADP + H+ + Malonyl-CoA + Phosphate in the cytosol. Acetyl-CoA carboxylase (EC 6.4.1.2), no gene assigned.
- Acyl carrier protein + Malonyl-CoA <=> Coenzyme A + Malonyl-[acyl-carrier protein] in the cytosol. Malonyl-CoA-ACP transacylase (EC 2.3.1.86), encoded by fabD [WP_018919150_1] or (EL210_RS02745 [WP_004373076_1] and fabD [WP_018919150_1]).
- Acetyl-ACP + H+ + Malonyl-[acyl-carrier protein] => Acyl carrier protein + Acetoacetyl-ACP + CO2 in the cytosol. Beta-ketoacyl-ACP synthase (EC 2.3.1.86), encoded by fabF [WP_004373072_1] or EL210_RS01740 [WP_004374202_1] or EL210_RS05255 [WP_018920755_1] or EL210_RS05245 [WP_018920757_1].
- Acyl carrier protein + Acetyl-CoA <=> Acetyl-ACP + Coenzyme A in the cytosol. Acetyl-CoA ACP transacylase (EC 2.3.1.86), encoded by fabF [WP_004373072_1] or EL210_RS01740 [WP_004374202_1] or EL210_RS05255 [WP_018920755_1] or EL210_RS05245 [WP_018920757_1] or (EL210_RS02745 [WP_004373076_1] and EL210_RS01740 [WP_004374202_1]).
- Acetyl-CoA + H+ + Malonyl-[acyl-carrier protein] => Acetoacetyl-ACP + CO2 + Coenzyme A in the cytosol. Beta-ketoacyl-ACP synthase (2) (EC 2.3.1.180), encoded by fabF [WP_004373072_1] or EL210_RS01740 [WP_004374202_1] or EL210_RS05255 [WP_018920755_1].
- H+ + Malonyl-[acyl-carrier protein] => Acetyl-ACP + CO2 in the cytosol. Malonyl-ACP decarboxylase (EC 4.1.1.87), encoded by fabF [WP_004373072_1] or EL210_RS01740 [WP_004374202_1] or EL210_RS05255 [WP_018920755_1].
- Flavin adenine dinucleotide oxidized + Palmitoyl-CoA (n-C16:0CoA) <=> Flavin adenine dinucleotide reduced + Trans-Hexadec-2-enoyl-CoA in the cytosol. Acyl-CoA dehydrogenase (hexadecanoyl-CoA) (EC 1.3.99.3), encoded by EL210_RS01130 [WP_018919401_1].
- Hexadecenoyl-CoA (n-C16:1CoA) <=> Trans-Hexadec-2-enoyl-CoA in the cytosol. 3-cis-2-trans-enoyl-CoA isomerase (EC 5.3.3.8), no gene assigned.
- Butanoyl-CoA + Flavin adenine dinucleotide oxidized <=> Crotonoyl-CoA + Flavin adenine dinucleotide reduced in the cytosol. Acyl-CoA dehydrogenase (butanoyl-CoA) (EC 1.3.99.3), encoded by EL210_RS01130 [WP_018919401_1].
- Flavin adenine dinucleotide oxidized + Hexanoyl-CoA (n-C6:0CoA) <=> Flavin adenine dinucleotide reduced + Trans-Hex-2-enoyl-CoA in the cytosol. Acyl-CoA dehydrogenase (hexanoyl-CoA) (EC 1.3.99.3), encoded by EL210_RS01130 [WP_018919401_1].
- Flavin adenine dinucleotide oxidized + Tetradecanoyl-CoA (n-C14:0CoA) <=> Flavin adenine dinucleotide reduced + Trans-Tetradec-2-enoyl-CoA in the cytosol. Acyl-CoA dehydrogenase (tetradecanoyl-CoA) (EC 1.3.99.3), encoded by EL210_RS01130 [WP_018919401_1].
- Tetradecenoyl-CoA (n-C14:1CoA) <=> Trans-Tetradec-2-enoyl-CoA in the cytosol. 3-cis-2-trans-enoyl-CoA isomerase (EC 5.3.3.8), no gene assigned.
- Flavin adenine dinucleotide oxidized + Stearoyl-CoA (n-C18:0CoA) <=> Flavin adenine dinucleotide reduced + Trans-Octadec-2-enoyl-CoA in the cytosol. Acyl-CoA dehydrogenase (octadecanoyl-CoA), encoded by EL210_RS01130 [WP_018919401_1].
- Octadecenoyl-CoA (n-C18:1CoA) <=> Trans-Octadec-2-enoyl-CoA in the cytosol. 3-cis-2-trans-enoyl-CoA isomerase (EC 5.3.3.8), no gene assigned.
- (S)-3-Hydroxyoctadecanoyl-CoA <=> H2O + Trans-Octadec-2-enoyl-CoA in the cytosol. 3-hydroxyacyl-CoA dehydratase (3-hydroxyoctadecanoyl-CoA) (EC 4.2.1.134), no gene assigned.
- 3-Oxooctadecanoyl-CoA + H+ + Nicotinamide adenine dinucleotide - reduced <=> (S)-3-Hydroxyoctadecanoyl-CoA + Nicotinamide adenine dinucleotide in the cytosol. 3-hydroxyacyl-CoA dehydrogenase (3-oxooctadecanoyl-CoA), peroxisomal (EC 1.1.1.35), no gene assigned.

Genes: EL210_RS01130, fabF, EL210_RS01740, EL210_RS05255, EL210_RS05245, EL210_RS02745, fabD